Valine, leucine and isoleucine degradation in Apilactobacillus ozensis DSM 23829 = JCM 17196
Subsystem of Lactobacillus ozensis DSM 23829 = JCM 17196 (Tjmoutinho/Lactobacillus), a genome-scale metabolic model of Apilactobacillus ozensis DSM 23829 = JCM 17196. It holds 4 reactions and 2 genes.
The model file names no subsystems; reactions are grouped by the subsystem or pathway that their identifiers have in BiGG, VMH, KEGG or MetaCyc, so a group may be only a fragment of its pathway.

- 2-Oxoglutarate + L-Isoleucine ⇌ L-Glutamate + 3MOP in the cytosol. L-Isoleucine:2-oxoglutarate aminotransferase (EC 2.6.1.42), encoded by 1423781_._4_._peg_._434.
- 2-Oxoglutarate + L-Valine ⇌ L-Glutamate + 3-Methyl-2-oxobutanoate in the cytosol. L-Valine:2-oxoglutarate aminotransferase (EC 2.6.1.42, 2.6.1.6), encoded by 1423781_._4_._peg_._434.
- 2-Oxoglutarate + L-Leucine ⇌ L-Glutamate + 4MOP in the cytosol. L-Leucine:2-oxoglutarate aminotransferase (EC 2.6.1.42, 2.6.1.6, 2.6.1.67), encoded by 1423781_._4_._peg_._434.
- Acetyl-CoA + Propionyl-CoA ⇌ CoA + 2-Methylacetoacetyl-CoA in the cytosol. acetyl-CoA:propanoyl-CoA 2-C-acetyltransferase (EC 2.3.1.16, 2.3.1.9), encoded by 1423781_._4_._peg_._662.